Model Exported from COBRA Toolbox (emilpaulitz/PCM): genome-scale metabolic model of an organism or community that the file does not name
File Papaver_somniferum.pcm.v1.xml in the GitHub repository emilpaulitz/PCM.

The model has 1252 reactions, 1203 metabolites and 1355 genes. Metabolites by compartment: chloroplast 921, chloroplastMembrane 96, plastoglobuli 96, cytosol 77, outerChloroplastEnvelopeMembrane 12, thylakoidLumen 1.

Subsystems (reactions, genes):
- SLIME pseudo reaction: 210, 0
- Reactions with no subsystem: 92, 216
- transport: 82, 5
- export: 52, 0
- 2-Oxocarboxylic acid metabolism: 50, 96
- Nucleotide metabolism: 48, 53
- fatty acid synthesis: 47, 32
- Purine metabolism: 39, 67
- Carotenoid metabolism: 35, 14
- Pyrimidine metabolism: 33, 68
- Arginine and proline metabolism: 29, 77
- porphyrin and chlorophyll metabolism: 27, 52
- Cysteine and methionine metabolism: 25, 65
- import: 25, 0
- Alanine, aspartate and glutamate metabolism: 22, 63
- Valine, leucine and isoleucine biosynthesis: 22, 34
- terpenoid backbone biosynthesis: 22, 51
- exchange: 21, 0
- Aminoacyl-tRNA biosynthesis: 20, 21
- Calvin-Benson cycle: 19, 72
- Starch and sucrose metabolism: 19, 48
- Glycine, serine and threonine metabolism: 18, 52
- galactolipid synthesis, prokaryotic pathway: 18, 1
- Pyruvate metabolism: 17, 56
- Ubiquinone and other terpenoid-quinone biosynthesis: 16, 9
- Glycolysis / Gluconeogenesis: 15, 50
- Phenylalanine, tyrosine and tryptophan biosynthesis: 15, 34
- pseudo reaction: 13, 0
- Pantothenate and CoA biosynthesis: 13, 23
- Valine, leucine and isoleucine degradation: 13, 46
- Riboflavin metabolism: 12, 7
- Nicotinate and nicotinamide metabolism: 12, 51
- Fructose and mannose metabolism: 12, 41
- Histidine metabolism: 12, 19
- MetaCyc:Calvin-Benson-Bassham cycle: 11, 48
- glycerophospholipid metabolism: 11, 19
- Phylloquinone biosynthesis: 11, 0
- Glyoxylate and dicarboxylate metabolism: 10, 37
- MetaCyc:gluconeogenesis I: 10, 43
- MetaCyc:glycolysis I (from glucose 6-phosphate): 10, 42
- Galactose metabolism: 10, 13
- MetaCyc:L-histidine biosynthesis: 10, 13
- MetaCyc:L-arginine biosynthesis II (acetyl cycle): 10, 19
- Butanoate metabolism: 9, 36
- MetaCyc:glycolysis II (from fructose 6-phosphate): 9, 38
- Pentose phosphate pathway: 9, 14
- Glucosinolate biosynthesis: 9, 11
- MetaCyc:methylerythritol phosphate pathway II: 9, 23
- Nitrogen metabolism: 8, 15
- Glutathione metabolism: 8, 14
- photorespiration: 8, 24
- Lysine biosynthesis: 8, 16
- Propanoate metabolism: 8, 33
- Oxidative phosphate pentose cycle: 8, 29
- Strigol biosynthesis: 8, 4
- MetaCyc:L-valine biosynthesis: 7, 12
- Tyrosine metabolism: 7, 24
- Lightreactions: 7, 69
- Water-water cycle: 7, 55
- MetaCyc:L-lysine biosynthesis VI: 7, 19
- MetaCyc:Rubisco shunt: 7, 29
- MetaCyc:glycolysis IV: 7, 32
- MetaCyc:sucrose biosynthesis I (from photosynthesis): 7, 36
- Shikimate Pathway: 7, 16
- MetaCyc:2-carboxy-1,4-naphthoquinol biosynthesis: 7, 0
- Biosynthesis of various nucleotide sugars: 7, 22
- MetaCyc:sucrose biosynthesis II: 6, 20
- MetaCyc:NAD de novo biosynthesis I: 6, 10
- MetaCyc:L-tryptophan biosynthesis: 6, 19
- MetaCyc:L-leucine biosynthesis: 6, 12
- MetaCyc:methylerythritol phosphate pathway I: 6, 18
- Selenocompound metabolism: 6, 29
- IMP synthesis: 6, 10
- starch degradation: 6, 11
- terpenoid backbone biosynthesis, MEP/DOXP pathway: 6, 14
- THF biosynthesis: 6, 7
- Tryptophan metabolism: 6, 43
- MetaCyc:vitamin E biosynthesis (tocopherols): 6, 7
- MetaCyc:1,4-dihydroxy-2-naphthoate biosynthesis II (plants): 6, 0
- MetaCyc:NAD salvage (plants): 6, 38
- C5-Branched dibasic acid metabolism: 5, 10
- MetaCyc:L-citrulline biosynthesis: 5, 14
- MetaCyc:UDP-N-acetyl-D-glucosamine biosynthesis II: 5, 11
- MetaCyc:flavin biosynthesis I (bacteria and plants): 5, 3
- Inositol phosphate metabolism: 5, 7
- MetaCyc:urea cycle: 5, 13
- MetaCyc:chorismate biosynthesis from 3-dehydroquinate: 5, 7
- MetaCyc:L-ornithine biosynthesis I: 5, 8
- ABA precursors: 5, 4
- MetaCyc:D-galactose degradation I (Leloir pathway): 5, 8
- starch synthesis: 5, 18
- lipid remodeling, cold stress: 5, 0
- MetaCyc:tetrahydrofolate biosynthesis II: 5, 11
- Plastoquinone biosynthesis: 5, 18
- Biotin metabolism: 5, 3
- MetaCyc:adenosine nucleotides degradation I: 5, 9
- MetaCyc:nitrogen remobilization from senescing leaves: 4, 24
- MetaCyc:pyrimidine ribonucleotides interconversion: 4, 4
- MetaCyc:glucose and glucose-1-phosphate degradation: 4, 7
- MetaCyc:guanosine ribonucleotides de novo biosynthesis: 4, 7
- MetaCyc:TCA cycle II (plants and fungi): 4, 19
- MetaCyc:TCA cycle variation V (plant): 4, 19
- Sulfur metabolism: 4, 16
- MetaCyc:pentose phosphate pathway (oxidative branch) I: 4, 10
- MetaCyc:gamma-glutamyl cycle (plant pathway): 4, 4
- MetaCyc:5-aminoimidazole ribonucleotide biosynthesis I: 4, 12
- MetaCyc:L-arginine biosynthesis I (via L-ornithine): 4, 7
- MetaCyc:L-leucine degradation I: 4, 15
- MetaCyc:inosine-5'-phosphate biosynthesis II: 4, 5
- MetaCyc:UMP biosynthesis I: 4, 7
- MetaCyc:L-phenylalanine biosynthesis II: 4, 3
- MetaCyc:L-isoleucine degradation I: 4, 12
- MetaCyc:tetrapyrrole biosynthesis I (from glutamate): 4, 9
- MetaCyc:starch biosynthesis: 4, 17
- MetaCyc:sucrose degradation II (sucrose synthase): 4, 13
- MetaCyc:3,8-divinyl-chlorophyllide a biosynthesis I (aerobic, light-dependent): 4, 18
- MetaCyc:dTDP-beta-L-rhamnose biosynthesis: 4, 9
- MetaCyc:stachyose degradation: 4, 6
- glycerolipid metabolism: 4, 7
- cytokinin biosynthesis: 4, 0
- MetaCyc:S-methyl-5-thio-alpha-D-ribose 1-phosphate degradation I: 4, 6
- MetaCyc:pyrimidine deoxyribonucleotides de novo biosynthesis I: 4, 2
- MetaCyc:pyrimidine deoxyribonucleotides de novo biosynthesis II: 4, 2
- Phenylpropanoid biosynthesis: 4, 14
- Thiamine metabolism: 4, 7
- MetaCyc:NAD salvage pathway V (PNC V cycle): 4, 35
- Ascorbate and aldarate metabolism: 4, 17
- MetaCyc:Inorganic Nitrogen Assimilation: 3, 13
- MetaCyc:adenosine ribonucleotides de novo biosynthesis: 3, 2
- MetaCyc:GDP-alpha-D-glucose biosynthesis: 3, 7
- MetaCyc:sucrose degradation III (sucrose invertase): 3, 7
- MetaCyc:glyoxylate cycle: 3, 17
- MetaCyc:L-serine biosynthesis I: 3, 11
- MetaCyc:seleno-amino acid biosynthesis (plants): 3, 20
- MetaCyc:L-phenylalanine degradation III: 3, 18
- MetaCyc:L-tyrosine biosynthesis II: 3, 1
- MetaCyc:pentose phosphate pathway (non-oxidative branch) I: 3, 13
- MetaCyc:mevalonate pathway I (eukaryotes and bacteria): 3, 12
- MetaCyc:purine deoxyribonucleosides salvage: 3, 3
- MetaCyc:L-valine degradation I: 3, 25
- MetaCyc:photorespiration I: 3, 5
- MetaCyc:photorespiration III: 3, 5
- MetaCyc:ornithine-citrulline shuttle: 3, 8
- Fatty acid metabolism: 3, 9
- MetaCyc:L-isoleucine biosynthesis I (from threonine): 3, 8
- MetaCyc:heme b biosynthesis I (aerobic): 3, 14
- MetaCyc:L-Ndelta-acetylornithine biosynthesis: 3, 3
- MetaCyc:L-arginine degradation VI (arginase 2 pathway): 3, 3
- Lysine degradation: 3, 12
- MetaCyc:assimilatory sulfate reduction II: 3, 11
- sulfur assimilation: 3, 11
- MetaCyc:D-galactose detoxification: 3, 6
- lysine synthesis: 3, 7
- diacylglycerol synthesis, chloroplast: 3, 0
- galactolipid synthesis, eukaryotic pathway: 3, 1
- MetaCyc:NAD(P)/NADPH interconversion: 3, 15
- Exchange and demand reactions: 3, 0
- MetaCyc:pyrimidine ribonucleosides salvage I: 3, 4
- MetaCyc:L-tyrosine degradation I: 3, 23
- Porphyrin metabolism: 3, 10
- Vitamin B6 metabolism: 3, 10
- MetaCyc:phytyl diphosphate biosynthesis: 3, 4
- MetaCyc:phylloquinol biosynthesis: 3, 1
- MetaCyc:pyrimidine deoxyribonucleosides salvage: 3, 4
- MetaCyc:uracil degradation I (reductive): 3, 3
- Steroid biosynthesis: 3, 19
- MetaCyc:ketogenesis: 3, 10
- Chlorocyclohexane and chlorobenzene degradation: 3, 4
- MetaCyc:allantoin degradation to ureidoglycolate II (ammonia producing): 3, 5
- Cyanoamino acid metabolism: 3, 10
- MetaCyc:L-glutamate degradation IV: 3, 12
- MetaCyc:5-deoxystrigol biosynthesis: 3, 3
- MetaCyc:ammonia assimilation cycle II: 2, 13
- MetaCyc:glutamate-glutamine shuttle: 2, 13
- Isoquinoline alkaloid biosynthesis: 2, 7
- MetaCyc:ammonia assimilation cycle I: 2, 8
- MetaCyc:glutathione-peroxide redox reactions: 2, 5
- MetaCyc:UTP and CTP de novo biosynthesis: 2, 4
- MetaCyc:L-alanine degradation II (to D-lactate): 2, 5
- MetaCyc:reactive oxygen species degradation: 2, 7
- MetaCyc:malate-oxaloacetate shuttle II: 2, 5
- MetaCyc:L-homoserine biosynthesis: 2, 10
- MetaCyc:CMP phosphorylation: 2, 2
- MetaCyc:L-cysteine biosynthesis I: 2, 15
- MetaCyc:glutathione biosynthesis: 2, 0
- MetaCyc:beta-alanine biosynthesis II: 2, 4
- MetaCyc:L-citrulline degradation: 2, 5
- MetaCyc:L-threonine biosynthesis: 2, 8
- MetaCyc:3-dehydroquinate biosynthesis I: 2, 9
- MetaCyc:GDP-mannose biosynthesis: 2, 6
- MetaCyc:L-proline biosynthesis III (from L-ornithine): 2, 0
- MetaCyc:beta-carotene biosynthesis: 2, 0
- MetaCyc:L-methionine biosynthesis II: 2, 8
- MetaCyc:S-adenosyl-L-methionine salvage II: 2, 7
- MetaCyc:violaxanthin, antheraxanthin and zeaxanthin interconversion: 2, 2
- MetaCyc:neoxanthin biosynthesis: 2, 2
- MetaCyc:zeaxanthin biosynthesis: 2, 2
- MetaCyc:UDP-alpha-D-glucose biosynthesis: 2, 6
- MetaCyc:cyanate degradation: 2, 3
- MetaCyc:assimilatory sulfate reduction IV: 2, 7
- THF recycling: 2, 3
- NAD synthesis: 2, 5
- pyruvate decarboxylation: 2, 16
- lysophosphatidic acid synthesis, chloroplast: 2, 2
- phosphatidic acid synthesis, chloroplast: 2, 0
- phosphatidylglycerol synthesis, chloroplast: 2, 1
- sulfolipid synthesis, prokaryotic pathway: 2, 1
- MetaCyc:trans, trans-farnesyl diphosphate biosynthesis: 2, 2
- MetaCyc:alpha-carotene biosynthesis: 2, 0
- MetaCyc:4-aminobenzoate biosynthesis I: 2, 7
- MetaCyc:nitric oxide biosynthesis I (plants): 2, 2
- MetaCyc:gamma-glutamyl cycle: 2, 4
- MetaCyc:pyrimidine salvage pathway: 2, 3
- MetaCyc:methylglyoxal degradation I: 2, 4
- MetaCyc:methylglyoxal degradation VIII: 2, 4
- MetaCyc:lysine degradation II: 2, 10
- MetaCyc:pyrimidine deoxyribonucleotide phosphorylation: 2, 2
- Pinene, camphor and geraniol degradation: 2, 3
- MetaCyc:trans-lycopene biosynthesis II (oxygenic phototrophs and green sulfur bacteria): 2, 3
- MetaCyc:L-arginine degradation I (arginase pathway): 2, 3
- Salicylic acid biosynthesis: 2, 0
- MetaCyc:mannitol degradation II: 2, 3
- MetaCyc:UTP and CTP dephosphorylation I: 2, 1
- Zeatin biosynthesis: 2, 1
- MetaCyc:phosphopantothenate biosynthesis I: 2, 5
- Degradation of aromatic compounds: 2, 3
- Phosphonate and phosphinate metabolism: 2, 9
- Styrene degradation: 2, 37
- MetaCyc:mannitol biosynthesis: 2, 4
- MetaCyc:coenzyme A biosynthesis II (eukaryotic): 2, 2
- MetaCyc:pseudouridine degradation: 2, 9
- MetaCyc:allantoin degradation to glyoxylate II: 2, 3
- MetaCyc:biotin biosynthesis from 8-amino-7-oxononanoate I: 2, 2
- Polyketide sugar unit biosynthesis: 2, 3
- MetaCyc:6-hydroxymethyl-dihydropterin diphosphate biosynthesis I: 2, 4
- MetaCyc:allantoin degradation to ureidoglycolate I (urea producing): 2, 2
- MetaCyc:4-aminobutanoate degradation I: 2, 5
- MetaCyc:S-methyl-5'-thioadenosine degradation I: 2, 4
- MetaCyc:cyanide detoxification I: 2, 6
- Pentose and glucuronate interconversions: 2, 5
- Sphingolipid metabolism: 2, 5
- MetaCyc:L-glutamate biosynthesis V: 1, 7
- MetaCyc:L-glutamate biosynthesis IV: 1, 2
- MetaCyc:glycine degradation: 1, 1
- MetaCyc:ethanol degradation II: 1, 4
- MetaCyc:L-glutamine degradation I: 1, 11
- MetaCyc:L-alanine biosynthesis II: 1, 3
- MetaCyc:L-alanine degradation III: 1, 3
- MetaCyc:superoxide radicals degradation: 1, 4
- MetaCyc:malate-oxaloacetate shuttle I: 1, 1
- MetaCyc:L-aspartate biosynthesis: 1, 6
- MetaCyc:L-aspartate degradation I: 1, 6
- MetaCyc:glycerol-3-phosphate shuttle: 1, 9
- MetaCyc:adenosine deoxyribonucleotides de novo biosynthesis I: 1, 2
- MetaCyc:photosynthesis light reactions I (plastocyanin): 1, 3
- MetaCyc:L-phenylalanine biosynthesis III (cytosolic, plants): 1, 3
- MetaCyc:gallate biosynthesis: 1, 0
- MetaCyc:L-proline biosynthesis I (from L-glutamate): 1, 0
- MetaCyc:L-proline degradation I: 1, 0
- MetaCyc:abscisic acid biosynthesis: 1, 2
- MetaCyc:ascorbate glutathione cycle: 1, 3
- MetaCyc:CO2 fixation into oxaloacetate (anaplerotic): 1, 2
- MetaCyc:sulfate activation for sulfonation: 1, 6
- UMP synthesis: 1, 2
- MetaCyc:L-glutamine biosynthesis I: 1, 6
- glutamine synthesis: 1, 6
- MetaCyc:nitrate reduction II (assimilatory): 1, 4
- nitrate assimilation: 1, 4
- pyrophosphate recycling: 1, 1
- PRPP synthesis: 1, 6
- MetaCyc:UDP-alpha-D-galactose biosynthesis: 1, 0
- UDP-galactose synthesis: 1, 0
- CDP-diacylglycerol synthesis, chloroplast: 1, 2
- phosphatidylglycerophosphate synthesis, chloroplast: 1, 0
- MetaCyc:sulfoquinovosyl diacylglycerol biosynthesis: 1, 2
- lipid remodeling, heat shock stress: 1, 0
- MetaCyc:geranyl diphosphate biosynthesis: 1, 2
- MetaCyc:polyisoprenoid biosynthesis: 1, 0
- MetaCyc:geranylgeranyl diphosphate biosynthesis: 1, 0
- MetaCyc:plaunotol biosynthesis: 1, 0
- Redox cofactors: 1, 2
- MetaCyc:lutein biosynthesis: 1, 0
- MetaCyc:L-asparagine biosynthesis I: 1, 0
- MetaCyc:trans-zeatin biosynthesis: 1, 0
- MetaCyc:adenine and adenosine salvage II: 1, 1
- MetaCyc:3-(4-hydroxyphenyl)pyruvate biosynthesis: 1, 13
- MetaCyc:glutathione degradation: 1, 2
- MetaCyc:phytate degradation I: 1, 2
- MetaCyc:D-myo-inositol (1,4,5)-trisphosphate degradation: 1, 2
- MetaCyc:myo-inositol biosynthesis: 1, 2
- MetaCyc:guanosine deoxyribonucleotides de novo biosynthesis I: 1, 2
- MetaCyc:lysine degradation III: 1, 7
- MetaCyc:detoxification of reactive carbonyls in chloroplasts: 1, 12
- MetaCyc:methylglyoxal degradation III: 1, 12
- MetaCyc:putrescine degradation IV: 1, 1
- MetaCyc:glycine betaine biosynthesis III (plants): 1, 1
- MetaCyc:selenate reduction: 1, 6
- Carotenoid biosynthesis: 1, 1
- MetaCyc:D-sorbitol degradation I: 1, 3
- MetaCyc:nonaprenyl diphosphate biosynthesis I: 1, 4
- MetaCyc:nonaprenyl diphosphate biosynthesis II: 1, 1
- MetaCyc:putrescine biosynthesis III: 1, 3
- MetaCyc:salicylate biosynthesis I: 1, 0
- MetaCyc:salicylate biosynthesis II: 1, 0
- MetaCyc:pyrimidine nucleobases salvage I: 1, 1
- MetaCyc:4-amino-2-methyl-5-diphosphomethylpyrimidine biosynthesis I: 1, 3
- MetaCyc:avenanthramide biosynthesis: 1, 2
- MetaCyc:chlorogenic acid biosynthesis I: 1, 2
- MetaCyc:chlorogenic acid biosynthesis II: 1, 2
- MetaCyc:simple coumarins biosynthesis: 1, 2
- MetaCyc:L-glutamate degradation I: 1, 2
- MetaCyc:vitamin E biosynthesis (tocotrienols): 1, 3
- Diterpenoid biosynthesis: 1, 1
- MetaCyc:ent-kaurene biosynthesis I: 1, 1
- MetaCyc:putrescine biosynthesis I: 1, 3
- alpha-Linolenic acid metabolism: 1, 1
- MetaCyc:ubiquinol-9 biosynthesis (late decarboxylation): 1, 1
- MetaCyc:phytosterol biosynthesis (plants): 1, 5
- Benzoate degradation: 1, 3
- MetaCyc:L-ornithine biosynthesis II: 1, 0
- MetaCyc:guanosine nucleotides degradation I: 1, 1
- MetaCyc:guanosine nucleotides degradation II: 1, 1
- MetaCyc:salidroside biosynthesis: 1, 2
- MetaCyc:cytokinin-O-glucosides biosynthesis: 1, 1
- MetaCyc:hexaprenyl diphosphate biosynthesis: 1, 3
- MetaCyc:homocysteine and cysteine interconversion: 1, 10
- MetaCyc:heptaprenyl diphosphate biosynthesis: 1, 3
- MetaCyc:plastoquinol-9 biosynthesis I: 1, 1
- Sesquiterpenoid and triterpenoid biosynthesis: 1, 1
- Flavonoid biosynthesis: 1, 5
- MetaCyc:octaprenyl diphosphate biosynthesis: 1, 13
- MetaCyc:L-arginine degradation X (arginine monooxygenase pathway): 1, 28
- MetaCyc:indole-3-acetate biosynthesis II: 1, 28
- MetaCyc:pyrimidine deoxyribonucleotides dephosphorylation: 1, 0
- MetaCyc:1D-myo-inositol hexakisphosphate biosynthesis III (Spirodela polyrrhiza): 1, 0
- MetaCyc:UDP-beta-L-arabinose biosynthesis I (from UDP-alpha-D-xylose): 1, 4
- MetaCyc:tetrahydrofolate biosynthesis I: 1, 0
- MetaCyc:UDP-alpha-D-galacturonate biosynthesis I (from UDP-D-glucuronate): 1, 9
- MetaCyc:phosphatidylethanolamine biosynthesis II: 1, 5
- MetaCyc:pyrimidine ribonucleosides salvage II: 1, 2
- MetaCyc:UDP-alpha-D-xylose biosynthesis: 1, 9
- MetaCyc:urea degradation II: 1, 1
- MetaCyc:GDP-L-fucose biosynthesis II (from L-fucose): 1, 2
- Aminobenzoate degradation: 1, 0
- MetaCyc:VTC2 cycle: 1, 3
- MetaCyc:UDP-alpha-D-galacturonate biosynthesis II (from D-galacturonate): 1, 2
- Steroid hormone biosynthesis: 1, 16
- Anthocyanin biosynthesis: 1, 22
- MetaCyc:anthocyanidin modification (Arabidopsis): 1, 22
- MetaCyc:GDP-L-fucose biosynthesis I (from GDP-D-mannose): 1, 2
- MetaCyc:L-asparagine degradation I: 1, 8
- MetaCyc:guanine and guanosine salvage III: 1, 0
- MetaCyc:4-aminobutanoate degradation IV: 1, 3
- MetaCyc:pyruvate fermentation to (S)-lactate: 1, 2
- MetaCyc:heme a biosynthesis: 1, 1
- Lipopolysaccharide biosynthesis: 1, 2
- MetaCyc:fructose 2,6-bisphosphate biosynthesis: 1, 4
- MetaCyc:cyanide degradation: 1, 2
- MetaCyc:cinnamate esters biosynthesis: 1, 19
- MetaCyc:D-mannose degradation I: 1, 2
- MetaCyc:coniferin metabolism: 1, 0
- MetaCyc:glycerol degradation I: 1, 2
- MetaCyc:UDP-beta-L-rhamnose biosynthesis: 1, 3
- MetaCyc:L-serine biosynthesis II: 1, 2
- MetaCyc:UDP-alpha-D-glucuronate biosynthesis (from myo-inositol): 1, 1
- MetaCyc:trehalose biosynthesis I: 1, 13
- MetaCyc:glycine biosynthesis: 1, 2
- MetaCyc:UDP-alpha-D-glucuronate biosynthesis (from UDP-glucose): 1, 4
- MetaCyc:L-methionine degradation I (to L-homocysteine): 1, 2
- MetaCyc:sphingolipid biosynthesis (plants): 1, 3

Biomass reaction BiomassRxn (biomass): 5 H2O, water + 10 Adenosine 5-triphosphate + Nicotinamide adenine dinucleotide + 6 Nicotinamide adenine dinucleotide phosphate - reduced + 2.5 O2, oxygen + Glucose + 5 H+, proton + Pigments + Proteins + Lipid + Starch, X+5 glucose units + Secondary metabolites and precursors prod. in chloroplast => 5 Nicotinamide adenine dinucleotide phosphate + 10 Adenosine 5-diphosphate + 10 Orthophosphate

Biomass reaction PigmentPool (biomass): 0.1305 beta-Carotene + [PR010401] Chlorophyll_a + 0.3212 [PR010401] Chlorophyll_b + 0.0112 Zeaxanthin + 0.0112 Antheraxanthin + 0.1497 Lutein + 0.0596 neoxanthin + 0.0112 Violaxanthin => Pigments